A KEGG organism pathway
Organism: Vreelandella sp. F11 (Prokaryotes > Bacteria > other Gammaproteobacteria > Vreelandella)
Genes are placed on KEGG's reference pathway by orthology. The organism may not use every step.
Only part of this genome's gene assignments is listed here.

Reaction sequence 1 (genes listed for only part of it):
1) Phenylacetic acid => Phenylacetyl-CoA. ATP + Phenylacetic acid + CoA <=> AMP + Diphosphate + Phenylacetyl-CoA (R02539, EC 6.2.1.30). Catalysed by phenylacetate-CoA ligase: paaK (ACFIOZ_20175).
2) Phenylacetyl-CoA => 2-(1,2-Epoxy-1,2-dihydrophenyl)acetyl-CoA. Phenylacetyl-CoA + Oxygen + NADPH + H+ <=> 2-(1,2-Epoxy-1,2-dihydrophenyl)acetyl-CoA + H2O + NADP+ (R09838, EC 1.14.13.149). Catalysed by ring-1,2-phenylacetyl-CoA epoxidase subunit PaaA: paaA (ACFIOZ_20180); ring-1,2-phenylacetyl-CoA epoxidase subunit PaaB: paaB (ACFIOZ_20185); ring-1,2-phenylacetyl-CoA epoxidase subunit PaaC: paaC (ACFIOZ_20190); ring-1,2-phenylacetyl-CoA epoxidase subunit PaaD: paaD (ACFIOZ_20195); ring-1,2-phenylacetyl-CoA epoxidase subunit PaaE: paaE (ACFIOZ_20200).
3) 2-(1,2-Epoxy-1,2-dihydrophenyl)acetyl-CoA => 2-Oxepin-2(3H)-ylideneacetyl-CoA. Reaction R09837.
4) 2-Oxepin-2(3H)-ylideneacetyl-CoA => 3-Oxo-5,6-dehydrosuberyl-CoA semialdehyde. 2-Oxepin-2(3H)-ylideneacetyl-CoA + H2O <=> 3-Oxo-5,6-dehydrosuberyl-CoA semialdehyde (R09836, EC 3.3.2.12). Catalysed by oxepin-CoA hydrolase / 3-oxo-5,6-dehydrosuberyl-CoA semialdehyde dehydrogenase: paaZ (ACFIOZ_20205).
5) 3-Oxo-5,6-dehydrosuberyl-CoA semialdehyde => 3-Oxo-5,6-dehydrosuberyl-CoA. 3-Oxo-5,6-dehydrosuberyl-CoA semialdehyde + NADP+ + H2O <=> 3-Oxo-5,6-dehydrosuberyl-CoA + NADPH + H+ (R09820, EC 1.2.1.91). Catalysed by oxepin-CoA hydrolase / 3-oxo-5,6-dehydrosuberyl-CoA semialdehyde dehydrogenase: paaZ.
6) 3-Oxo-5,6-dehydrosuberyl-CoA => 5-Carboxy-2-pentenoyl-CoA. Reaction R09839.
7) 5-Carboxy-2-pentenoyl-CoA => (3S)-3-Hydroxyadipyl-CoA. 5-Carboxy-2-pentenoyl-CoA + H2O <=> (3S)-3-Hydroxyadipyl-CoA (R06942, EC 4.2.1.17). Catalysed by enoyl-CoA hydratase: paaF (ACFIOZ_20155).
8) (3S)-3-Hydroxyadipyl-CoA => 3-Oxoadipyl-CoA. Reaction R06941.
9) 3-Oxoadipyl-CoA => Succinyl-CoA. Reaction R00829.

Further reactions:
  Phenylacetyl-CoA => Phenylacetic acid. Phenylacetyl-CoA + H2O <=> Phenylacetic acid + CoA (R09840, EC 3.1.2.-). Catalysed by acyl-CoA thioesterase: paaI (ACFIOZ_20170).
  L-Phenylalanine => 2-Phenylacetamide. L-Phenylalanine + Oxygen <=> 2-Phenylacetamide + CO2 (R00698, EC 1.11.1.21). Catalysed by catalase-peroxidase: katG (ACFIOZ_19770).

This pathway is Phenylalanine metabolism - Vreelandella sp. F11.
KEGG pathway vre00360
Class: Metabolism > Amino acid metabolism
